A KEGG organism pathway
Organism: Achromobacter xylosoxidans NH44784-1996 (Prokaryotes > Bacteria > Betaproteobacteria > Achromobacter) (part 1 of 2)
Genes are placed on KEGG's reference pathway by orthology. The organism may not use every step.

Reaction sequence 1:
1. L-Glutamate => L-Glutamyl-tRNA(Glu). tRNA(Glu) + L-Glutamate + ATP <=> L-Glutamyl-tRNA(Glu) + Diphosphate + AMP (R05578, EC 6.1.1.17). Catalysed by glutamyl-tRNA synthetase: NH44784_015261.
2. L-Glutamyl-tRNA(Glu) => (S)-4-Amino-5-oxopentanoate. L-Glutamyl-tRNA(Glu) + NADPH + H+ <=> (S)-4-Amino-5-oxopentanoate + tRNA(Glu) + NADP+ (R04109, EC 1.2.1.70). Catalysed by glutamyl-tRNA reductase: NH44784_026331.
3. (S)-4-Amino-5-oxopentanoate => 5-Aminolevulinate. 5-Aminolevulinate <=> (S)-4-Amino-5-oxopentanoate (R02272, EC 5.4.3.8). Catalysed by glutamate-1-semialdehyde 2,1-aminomutase: NH44784_015791.
4. 5-Aminolevulinate => Porphobilinogen. 2 5-Aminolevulinate <=> Porphobilinogen + 2 H2O (R00036, EC 4.2.1.24). Catalysed by porphobilinogen synthase: NH44784_023191.
5. Porphobilinogen => Hydroxymethylbilane. 4 Porphobilinogen + H2O <=> Hydroxymethylbilane + 4 Ammonia (R00084, EC 2.5.1.61). Catalysed by hydroxymethylbilane synthase: NH44784_002181.
6. Hydroxymethylbilane => Uroporphyrinogen III. Hydroxymethylbilane <=> Uroporphyrinogen III + H2O (R03165, EC 4.2.1.75). Catalysed by uroporphyrinogen-III synthase: NH44784_002171.
7. Uroporphyrinogen III => Coproporphyrinogen III. Uroporphyrinogen III <=> Coproporphyrinogen III + 4 CO2 (R03197, EC 4.1.1.37). Catalysed by uroporphyrinogen decarboxylase: NH44784_017921.
8. Coproporphyrinogen III => Protoporphyrinogen IX. Coproporphyrinogen III + Oxygen <=> Protoporphyrinogen IX + 2 CO2 + 2 H2O (R03220, EC 1.3.3.3). Catalysed by coproporphyrinogen III oxidase: NH44784_036901. Alternatively: Coproporphyrinogen III + 2 S-Adenosyl-L-methionine <=> Protoporphyrinogen IX + 2 CO2 + 2 L-Methionine + 2 5'-Deoxyadenosine (R06895, EC 1.3.98.3). Catalysed by oxygen-independent coproporphyrinogen III oxidase: NH44784_038871.
9. Protoporphyrinogen IX => Protoporphyrin. Protoporphyrinogen IX + 3 Acceptor <=> Protoporphyrin + 3 Reduced acceptor (R12605, EC 1.3.99.-). Catalysed by protoporphyrinogen IX oxidase: NH44784_004561, NH44784_021171, NH44784_057791.
10. Protoporphyrin => Heme. Protoporphyrin + Fe2+ <=> Heme + 2 H+ (R00310, EC 4.98.1.1). Catalysed by protoporphyrin/coproporphyrin ferrochelatase: NH44784_008251.

Reaction sequence 2:
1. Malonyl-[acyl-carrier protein] => Malonyl-[acp] methyl ester. S-Adenosyl-L-methionine + Malonyl-[acyl-carrier protein] <=> S-Adenosyl-L-homocysteine + Malonyl-[acp] methyl ester (R09543, EC 2.1.1.197). Catalysed by malonyl-CoA O-methyltransferase: NH44784_025741, NH44784_063511.
2. Malonyl-[acp] methyl ester => 3-Ketoglutaryl-[acp] methyl ester. Malonyl-[acp] methyl ester + Malonyl-[acyl-carrier protein] <=> 3-Ketoglutaryl-[acp] methyl ester + CO2 + Acyl-carrier protein (R10115, EC 2.3.1.179, 2.3.1.41). Catalysed by 3-oxoacyl-[acyl-carrier-protein] synthase I: NH44784_039621; 3-oxoacyl-[acyl-carrier-protein] synthase II: NH44784_005261, NH44784_039591.
3. 3-Ketoglutaryl-[acp] methyl ester => 3-Hydroxyglutaryl-[acp] methyl ester. 3-Ketoglutaryl-[acp] methyl ester + NADPH + H+ <=> 3-Hydroxyglutaryl-[acp] methyl ester + NADP+ (R10116, EC 1.1.1.100). Catalysed by 3-oxoacyl-[acyl-carrier protein] reductase: NH44784_005281, NH44784_012911, NH44784_013261, NH44784_026671, NH44784_026871, NH44784_039601, NH44784_040931, NH44784_041631, NH44784_052191, NH44784_056791, NH44784_060291.
4. 3-Hydroxyglutaryl-[acp] methyl ester => Enoylglutaryl-[acp] methyl ester. 3-Hydroxyglutaryl-[acp] methyl ester <=> Enoylglutaryl-[acp] methyl ester + H2O (R10117, EC 4.2.1.59). Catalysed by 3-hydroxyacyl-[acyl-carrier-protein] dehydratase: NH44784_043331.
5. Enoylglutaryl-[acp] methyl ester => Glutaryl-[acp] methyl ester. Enoylglutaryl-[acp] methyl ester + NADPH + H+ <=> Glutaryl-[acp] methyl ester + NADP+ (R10118, EC 1.3.1.10). Catalysed by enoyl-[acyl-carrier protein] reductase I: NH44784_014331, NH44784_034441.
6. Glutaryl-[acp] methyl ester => 3-Ketopimeloyl-[acp] methyl ester. Glutaryl-[acp] methyl ester + Malonyl-[acyl-carrier protein] <=> 3-Ketopimeloyl-[acp] methyl ester + CO2 + Acyl-carrier protein (R10119, EC 2.3.1.179, 2.3.1.41). Catalysed by 3-oxoacyl-[acyl-carrier-protein] synthase I: NH44784_039621; 3-oxoacyl-[acyl-carrier-protein] synthase II: NH44784_005261, NH44784_039591.
7. 3-Ketopimeloyl-[acp] methyl ester => 3-Hydroxypimeloyl-[acp] methyl ester. 3-Ketopimeloyl-[acp] methyl ester + NADPH + H+ <=> 3-Hydroxypimeloyl-[acp] methyl ester + NADP+ (R10120, EC 1.1.1.100). Catalysed by 3-oxoacyl-[acyl-carrier protein] reductase: NH44784_005281, NH44784_012911, NH44784_013261, NH44784_026671, NH44784_026871, NH44784_039601, NH44784_040931, NH44784_041631, NH44784_052191, NH44784_056791, NH44784_060291.
8. 3-Hydroxypimeloyl-[acp] methyl ester => Enoylpimeloyl-[acp] methyl ester. 3-Hydroxypimeloyl-[acp] methyl ester <=> Enoylpimeloyl-[acp] methyl ester + H2O (R10121, EC 4.2.1.59). Catalysed by 3-hydroxyacyl-[acyl-carrier-protein] dehydratase: NH44784_043331.
9. Enoylpimeloyl-[acp] methyl ester => Pimeloyl-[acyl-carrier protein] methyl ester. Enoylpimeloyl-[acp] methyl ester + NADPH + H+ <=> Pimeloyl-[acyl-carrier protein] methyl ester + NADP+ (R10122, EC 1.3.1.10). Catalysed by enoyl-[acyl-carrier protein] reductase I: NH44784_014331, NH44784_034441.
10. Pimeloyl-[acyl-carrier protein] methyl ester => Pimeloyl-[acyl-carrier protein]. Pimeloyl-[acyl-carrier protein] methyl ester + H2O <=> Pimeloyl-[acyl-carrier protein] + Methanol (R09725, EC 3.1.1.85). Catalysed by pimeloyl-[acyl-carrier protein] methyl ester esterase: NH44784_063501.

Reaction sequence 3:
1. Chorismate <=> 4-Hydroxybenzoate. 4-Hydroxybenzoate + Pyruvate <=> Chorismate (R01302, EC 4.1.3.40). Catalysed by chorismate lyase: NH44784_042221.
2. 4-Hydroxybenzoate + all-trans-Polyprenyl diphosphate => 4-Hydroxy-3-polyprenylbenzoate. all-trans-Polyprenyl diphosphate + 4-Hydroxybenzoate <=> 4-Hydroxy-3-polyprenylbenzoate + Diphosphate (R05000, EC 2.5.1.39). Catalysed by 4-hydroxybenzoate polyprenyltransferase: NH44784_023501.
3. 4-Hydroxy-3-polyprenylbenzoate => 2-Polyprenylphenol. 2-Polyprenylphenol + CO2 <=> 4-Hydroxy-3-polyprenylbenzoate (R04985, EC 4.1.1.98). Catalysed by 4-hydroxy-3-polyprenylbenzoate decarboxylase: NH44784_034261; flavin prenyltransferase: NH44784_026371.
4. 2-Polyprenylphenol => 2-Polyprenyl-6-hydroxyphenol. 2-Polyprenylphenol + NADPH + H+ + Oxygen <=> 2-Polyprenyl-6-hydroxyphenol + NADP+ + H2O (R08768, EC 1.14.13.240). Catalysed by 2-polyprenylphenol 6-hydroxylase: NH44784_018201.
5. 2-Polyprenyl-6-hydroxyphenol => 2-Polyprenyl-6-methoxyphenol. 2-Polyprenyl-6-hydroxyphenol + S-Adenosyl-L-methionine <=> 2-Polyprenyl-6-methoxyphenol + S-Adenosyl-L-homocysteine (R08769, EC 2.1.1.222). Catalysed by 2-polyprenyl-6-hydroxyphenyl methylase / 3-demethylubiquinone-9 3-methyltransferase: NH44784_003761.
6. 2-Polyprenyl-6-methoxyphenol => 2-Methoxy-6-all-trans-polyprenyl-1,4-benzoquinol. 2-Polyprenyl-6-methoxyphenol + Oxygen <=> 2-Methoxy-6-all-trans-polyprenyl-1,4-benzoquinol + H2O (R12658, EC 1.14.13.-). Catalysed by 2-octaprenyl-6-methoxyphenol hydroxylase: NH44784_011341.
7. 2-Methoxy-6-all-trans-polyprenyl-1,4-benzoquinol => 5-Methoxy-2-methyl-3-(all-trans-polyprenyl)benzene-1,4-diol. S-Adenosyl-L-methionine + 2-Methoxy-6-all-trans-polyprenyl-1,4-benzoquinol <=> S-Adenosyl-L-homocysteine + 5-Methoxy-2-methyl-3-(all-trans-polyprenyl)benzene-1,4-diol (R09737, EC 2.1.1.201). Catalysed by demethylmenaquinone methyltransferase / 2-methoxy-6-polyprenyl-1,4-benzoquinol methylase: NH44784_016871.
8. 5-Methoxy-2-methyl-3-(all-trans-polyprenyl)benzene-1,4-diol => 3-Demethylubiquinol. 5-Methoxy-2-methyl-3-(all-trans-polyprenyl)benzene-1,4-diol + Reduced acceptor + Oxygen <=> 3-Demethylubiquinol + Acceptor + H2O (R12067, EC 1.14.99.60). Catalysed by 3-demethoxyubiquinol 3-hydroxylase: NH44784_029441.
9. 3-Demethylubiquinol => Ubiquinol. S-Adenosyl-L-methionine + 3-Demethylubiquinol <=> S-Adenosyl-L-homocysteine + Ubiquinol (R12657, EC 2.1.1.64). Catalysed by 2-polyprenyl-6-hydroxyphenyl methylase / 3-demethylubiquinone-9 3-methyltransferase: NH44784_003761.

Reaction sequence 4:
1. L-Glutamyl-tRNA(Glu) => (S)-4-Amino-5-oxopentanoate. Reaction R04109 (NH44784_026331), as in step 2 of reaction sequence 1.
2. (S)-4-Amino-5-oxopentanoate => 5-Aminolevulinate. Reaction R02272 (NH44784_015791), as in step 3 of reaction sequence 1.
3. 5-Aminolevulinate => Porphobilinogen. Reaction R00036 (NH44784_023191), as in step 4 of reaction sequence 1.
4. Porphobilinogen => Hydroxymethylbilane. Reaction R00084 (NH44784_002181), as in step 5 of reaction sequence 1.
5. Hydroxymethylbilane => Uroporphyrinogen III. Reaction R03165 (NH44784_002171), as in step 6 of reaction sequence 1.
6. Uroporphyrinogen III => Precorrin 2. 2 S-Adenosyl-L-methionine + Uroporphyrinogen III <=> 2 S-Adenosyl-L-homocysteine + Precorrin 2 (R03194, EC 2.1.1.107). Catalysed by uroporphyrin-III C-methyltransferase / precorrin-2 dehydrogenase / sirohydrochlorin ferrochelatase: NH44784_034181; uroporphyrin-III C-methyltransferase: NH44784_002161.
7. Precorrin 2 => Sirohydrochlorin. Precorrin 2 + NAD+ <=> Sirohydrochlorin + NADH + H+ (R03947, EC 1.3.1.76). Catalysed by uroporphyrin-III C-methyltransferase / precorrin-2 dehydrogenase / sirohydrochlorin ferrochelatase: NH44784_034181.
8. Sirohydrochlorin => Siroheme. Siroheme + 2 H+ <=> Fe2+ + Sirohydrochlorin (R02864, EC 4.99.1.4). Catalysed by uroporphyrin-III C-methyltransferase / precorrin-2 dehydrogenase / sirohydrochlorin ferrochelatase: NH44784_034181.

Reaction sequence 5:
1. Chorismate <=> 4-Hydroxybenzoate. Reaction R01302 (NH44784_042221), as in step 1 of reaction sequence 3.
2. 4-Hydroxybenzoate + all-trans-Polyprenyl diphosphate => 4-Hydroxy-3-polyprenylbenzoate. Reaction R05000 (NH44784_023501), as in step 2 of reaction sequence 3.
3. 4-Hydroxy-3-polyprenylbenzoate => 2-Polyprenylphenol. Reaction R04985 (NH44784_034261, NH44784_026371), as in step 3 of reaction sequence 3.
4. 2-Polyprenylphenol => 2-Polyprenyl-6-hydroxyphenol. 2-Polyprenylphenol + Prephenate + Acceptor <=> 2-Polyprenyl-6-hydroxyphenol + Phenylpyruvate + CO2 + Reduced acceptor (R13439, EC 1.97.1.15). Catalysed by 2-(all-trans-polyprenyl)phenol 6-hydroxylase (prephenate) UbiU: NH44784_049161; 2-(all-trans-polyprenyl)phenol 6-hydroxylase (prephenate) UbiV: NH44784_049151.
5. 2-Polyprenyl-6-hydroxyphenol => 2-Polyprenyl-6-methoxyphenol. Reaction R08769 (NH44784_003761), as in step 5 of reaction sequence 3.
6. 2-Polyprenyl-6-methoxyphenol => 2-Methoxy-6-all-trans-polyprenyl-1,4-benzoquinol. 2-Polyprenyl-6-methoxyphenol + Prephenate + Acceptor <=> 2-Methoxy-6-all-trans-polyprenyl-1,4-benzoquinol + Phenylpyruvate + CO2 + Reduced acceptor (R13440, EC 1.97.1.15). Catalysed by 2-(all-trans-polyprenyl)phenol 6-hydroxylase (prephenate) UbiU: NH44784_049161; 2-(all-trans-polyprenyl)phenol 6-hydroxylase (prephenate) UbiV: NH44784_049151.
7. 2-Methoxy-6-all-trans-polyprenyl-1,4-benzoquinol => 5-Methoxy-2-methyl-3-(all-trans-polyprenyl)benzene-1,4-diol. Reaction R09737 (NH44784_016871), as in step 7 of reaction sequence 3.
8. 5-Methoxy-2-methyl-3-(all-trans-polyprenyl)benzene-1,4-diol => 3-Demethylubiquinol. 5-Methoxy-2-methyl-3-(all-trans-polyprenyl)benzene-1,4-diol + Prephenate + Acceptor <=> 3-Demethylubiquinol + Phenylpyruvate + CO2 + Reduced acceptor (R13441, EC 1.97.1.15). Catalysed by 2-(all-trans-polyprenyl)phenol 6-hydroxylase (prephenate) UbiU: NH44784_049161; 2-(all-trans-polyprenyl)phenol 6-hydroxylase (prephenate) UbiV: NH44784_049151.
9. 3-Demethylubiquinol => Ubiquinol. Reaction R12657 (NH44784_003761), as in step 9 of reaction sequence 3.

Reaction sequence 6:
1. L-Aspartate => Iminoaspartate. L-Aspartate + Oxygen <=> Iminoaspartate + Hydrogen peroxide (R00481, EC 1.4.3.16). Catalysed by L-aspartate oxidase: NH44784_019321. Alternatively: L-Aspartate + NAD+ <=> Iminoaspartate + NADH + H+ (R07410, EC 1.4.1.21). Catalysed by aspartate dehydrogenase: NH44784_057651. Alternatively: L-Aspartate + NADP+ <=> Iminoaspartate + NADPH + H+ (R07407, EC 1.4.1.21). Catalysed by aspartate dehydrogenase: NH44784_057651.
2. Iminoaspartate => Quinolinate. Quinolinate + 2 H2O + Orthophosphate <=> Iminoaspartate + Glycerone phosphate (R04292, EC 2.5.1.72). Catalysed by quinolinate synthase: NH44784_019311.
3. Quinolinate => Nicotinate D-ribonucleotide. Nicotinate D-ribonucleotide + Diphosphate + CO2 <=> Quinolinate + 5-Phospho-alpha-D-ribose 1-diphosphate (R03348, EC 2.4.2.19). Catalysed by nicotinate-nucleotide pyrophosphorylase (carboxylating): NH44784_014371.
4. Nicotinate D-ribonucleotide => Deamino-NAD+. ATP + Nicotinate D-ribonucleotide <=> Diphosphate + Deamino-NAD+ (R03005, EC 2.7.7.18). Catalysed by nicotinate-nucleotide adenylyltransferase: NH44784_036891.
5. Deamino-NAD+ => NAD+. ATP + Deamino-NAD+ + L-Glutamine + H2O <=> AMP + Diphosphate + NAD+ + L-Glutamate (R00257, EC 6.3.5.1). Catalysed by NAD+ synthase (glutamine-hydrolysing): NH44784_041881.

Reaction sequence 7:
1. UMP <=> UDP. ATP + UMP <=> ADP + UDP (R00158, EC 2.7.4.22). Catalysed by uridylate kinase: NH44784_043241.
2. UDP <=> UTP. ATP + UDP <=> ADP + UTP (R00156, EC 2.7.4.6). Catalysed by nucleoside-diphosphate kinase: NH44784_037491.
3. UTP => CTP. ATP + UTP + Ammonia <=> ADP + Orthophosphate + CTP (R00571, EC 6.3.4.2). Catalysed by CTP synthase: NH44784_004701. Alternatively: ATP + UTP + L-Glutamine + H2O <=> ADP + Orthophosphate + CTP + L-Glutamate (R00573, EC 6.3.4.2). Catalysed by CTP synthase: NH44784_004701.
4. CTP <=> CDP. ATP + CDP <=> ADP + CTP (R00570, EC 2.7.4.6). Catalysed by nucleoside-diphosphate kinase: NH44784_037491.

Reaction sequence 8:
1. L-Valine <=> 3-Methyl-2-oxobutanoic acid. L-Valine + 2-Oxoglutarate <=> 3-Methyl-2-oxobutanoic acid + L-Glutamate (R01214, EC 2.6.1.42). Catalysed by branched-chain amino acid aminotransferase: NH44784_005661, NH44784_011201.
2. 3-Methyl-2-oxobutanoic acid => 2-Dehydropantoate. 5,10-Methylenetetrahydrofolate + 3-Methyl-2-oxobutanoic acid + H2O <=> Tetrahydrofolate + 2-Dehydropantoate (R01226, EC 2.1.2.11). Catalysed by 3-methyl-2-oxobutanoate hydroxymethyltransferase: NH44784_019231.
3. 2-Dehydropantoate => (R)-Pantoate. (R)-Pantoate + NADP+ <=> 2-Dehydropantoate + NADPH + H+ (R02472, EC 1.1.1.169). Catalysed by 2-dehydropantoate 2-reductase: NH44784_021521.
4. New starting compound: L-Aspartate => beta-Alanine. L-Aspartate <=> beta-Alanine + CO2 (R00489, EC 4.1.1.11). Catalysed by aspartate 1-decarboxylase: NH44784_037321.
5. (R)-Pantoate + beta-Alanine => Pantothenate. ATP + (R)-Pantoate + beta-Alanine <=> AMP + Diphosphate + Pantothenate (R02473, EC 6.3.2.1). Catalysed by pantoate--beta-alanine ligase: NH44784_016291.

Reaction sequence 9:
1. Pantothenate => D-4'-Phosphopantothenate. ATP + Pantothenate <=> ADP + D-4'-Phosphopantothenate (R03018, EC 2.7.1.33). Catalysed by type III pantothenate kinase: NH44784_023861.
2. D-4'-Phosphopantothenate => (R)-4'-Phosphopantothenoyl-L-cysteine. CTP + D-4'-Phosphopantothenate + L-Cysteine <=> CMP + Diphosphate + (R)-4'-Phosphopantothenoyl-L-cysteine (R04231, EC 6.3.2.5). Catalysed by phosphopantothenoylcysteine decarboxylase / phosphopantothenate---cysteine ligase: NH44784_055921.
3. (R)-4'-Phosphopantothenoyl-L-cysteine => Pantetheine 4'-phosphate. (R)-4'-Phosphopantothenoyl-L-cysteine <=> Pantetheine 4'-phosphate + CO2 (R03269, EC 4.1.1.36). Catalysed by phosphopantothenoylcysteine decarboxylase / phosphopantothenate---cysteine ligase: NH44784_055921.
4. Pantetheine 4'-phosphate => Dephospho-CoA. ATP + Pantetheine 4'-phosphate <=> Diphosphate + Dephospho-CoA (R03035, EC 2.7.7.3). Catalysed by pantetheine-phosphate adenylyltransferase: NH44784_030091.
5. Dephospho-CoA => CoA. ATP + Dephospho-CoA <=> ADP + CoA (R00130, EC 2.7.1.24). Catalysed by dephospho-CoA kinase: NH44784_016251.

Reaction sequence 10:
1. Pimeloyl-[acyl-carrier protein] => 8-Amino-7-oxononanoate. Pimeloyl-[acyl-carrier protein] + L-Alanine <=> 8-Amino-7-oxononanoate + Acyl-carrier protein + CO2 (R10124, EC 2.3.1.47). Catalysed by 8-amino-7-oxononanoate synthase: NH44784_063491.
2. New starting compound: Pimeloyl-CoA => 8-Amino-7-oxononanoate. Pimeloyl-CoA + L-Alanine <=> 8-Amino-7-oxononanoate + CoA + CO2 (R03210, EC 2.3.1.47). Catalysed by 8-amino-7-oxononanoate synthase: NH44784_063491.
3. 8-Amino-7-oxononanoate => 7,8-Diaminononanoate. S-Adenosyl-L-methionine + 8-Amino-7-oxononanoate <=> S-Adenosyl-4-methylthio-2-oxobutanoate + 7,8-Diaminononanoate (R03231, EC 2.6.1.62). Catalysed by adenosylmethionine---8-amino-7-oxononanoate aminotransferase: NH44784_063481.
4. 7,8-Diaminononanoate => Dethiobiotin. ATP + 7,8-Diaminononanoate + CO2 <=> ADP + Orthophosphate + Dethiobiotin (R03182, EC 6.3.3.3). Catalysed by dethiobiotin synthetase: NH44784_063521.
5. Dethiobiotin => Biotin. Dethiobiotin + Sulfur donor + 2 S-Adenosyl-L-methionine + 2 e- + 2 H+ <=> Biotin + 2 L-Methionine + 2 5'-Deoxyadenosine (R01078, EC 2.8.1.6). Catalysed by biotin synthase: NH44784_033851.

Reaction sequence 11:
1. GTP => (8S)-3',8-Cyclo-7,8-dihydroguanosine 5'-triphosphate. GTP + S-Adenosyl-L-methionine + Reduced acceptor <=> (8S)-3',8-Cyclo-7,8-dihydroguanosine 5'-triphosphate + 5'-Deoxyadenosine + L-Methionine + Acceptor (R09394, EC 4.1.99.22). Catalysed by GTP 3',8-cyclase: NH44784_033721, NH44784_049221.
2. (8S)-3',8-Cyclo-7,8-dihydroguanosine 5'-triphosphate => Precursor Z. (8S)-3',8-Cyclo-7,8-dihydroguanosine 5'-triphosphate + H2O <=> Precursor Z + Diphosphate (R11372, EC 4.6.1.17). Catalysed by cyclic pyranopterin monophosphate synthase: NH44784_033781.
3. Precursor Z => Molybdopterin. Precursor Z + 2 Thiocarboxy-[sulfur-carrier protein] <=> Molybdopterin + 2 Sulfur-carrier protein (R09395, EC 2.8.1.12). Catalysed by molybdopterin synthase catalytic subunit: NH44784_033761.
4. Molybdopterin => Adenylated molybdopterin. ATP + Molybdopterin <=> Diphosphate + Adenylated molybdopterin (R09726, EC 2.7.7.75). Catalysed by molybdopterin adenylyltransferase: NH44784_033751; molybdopterin adenylyltransferase: NH44784_034601.
5. Adenylated molybdopterin => Molybdoenzyme molybdenum cofactor. Adenylated molybdopterin + Molybdate <=> Molybdoenzyme molybdenum cofactor + AMP + H2O (R09735, EC 2.10.1.1). Catalysed by molybdopterin molybdotransferase: NH44784_033741.

Reaction sequence 12:
1. IMP => N6-(1,2-Dicarboxyethyl)-AMP. GTP + IMP + L-Aspartate <=> GDP + Orthophosphate + N6-(1,2-Dicarboxyethyl)-AMP (R01135, EC 6.3.4.4). Catalysed by adenylosuccinate synthase: NH44784_037631.
2. N6-(1,2-Dicarboxyethyl)-AMP => AMP. N6-(1,2-Dicarboxyethyl)-AMP <=> Fumarate + AMP (R01083, EC 4.3.2.2). Catalysed by adenylosuccinate lyase: NH44784_001751.
3. AMP => ADP. ATP + AMP <=> 2 ADP (R00127, EC 2.7.4.3). Catalysed by adenylate kinase: NH44784_056521.
4. ADP => ATP. ATP + NDP <=> ADP + Nucleoside triphosphate (R00331, EC 2.7.4.6). Catalysed by nucleoside-diphosphate kinase: NH44784_037491.

Reaction sequence 13:
1. Octanoyl-[acp] => [Lipoyl-carrier protein E2]-N6-octanoyl-L-lysine. Octanoyl-[acp] + Lipoyl-carrier protein E2 <=> [Lipoyl-carrier protein E2]-N6-octanoyl-L-lysine + Acyl-carrier protein (R12427, EC 2.3.1.181). Catalysed by lipoyl(octanoyl) transferase: NH44784_023961.
2. [Lipoyl-carrier protein E2]-N6-octanoyl-L-lysine => Enzyme N6-(dihydrolipoyl)lysine. [Lipoyl-carrier protein E2]-N6-octanoyl-L-lysine + [Fe-S] cluster scaffold protein carrying a [4Fe-4S]2+ cluster + 2 S-Adenosyl-L-methionine + 2 Reduced [2Fe-2S] ferredoxin + 8 H+ <=> Enzyme N6-(dihydrolipoyl)lysine + [Fe-S] cluster scaffold protein + 2 Hydrogen sulfide + 4 Fe2+ + 2 L-Methionine + 2 5'-Deoxyadenosine + 2 Oxidized [2Fe-2S] ferredoxin (R12423, EC 2.8.1.8). Catalysed by lipoyl synthase: NH44784_024081.
3. From the substrate of step 1: Octanoyl-[acp] => [Glycine cleavage system H]-N6-octanoyl-L-lysine. Octanoyl-[acp] + Glycine cleavage system H <=> [Glycine cleavage system H]-N6-octanoyl-L-lysine + Acyl-carrier protein (R12428, EC 2.3.1.181). Catalysed by lipoyl(octanoyl) transferase: NH44784_023961.
4. [Glycine cleavage system H]-N6-octanoyl-L-lysine => Dihydrolipoylprotein. [Glycine cleavage system H]-N6-octanoyl-L-lysine + [Fe-S] cluster scaffold protein carrying a [4Fe-4S]2+ cluster + 2 S-Adenosyl-L-methionine + 2 Reduced [2Fe-2S] ferredoxin + 8 H+ <=> Dihydrolipoylprotein + [Fe-S] cluster scaffold protein + 2 Hydrogen sulfide + 4 Fe2+ + 2 L-Methionine + 2 5'-Deoxyadenosine + 2 Oxidized [2Fe-2S] ferredoxin (R12424, EC 2.8.1.8). Catalysed by lipoyl synthase: NH44784_024081.

This pathway is Biosynthesis of cofactors - Achromobacter xylosoxidans NH44784-1996.
KEGG pathway axo01240
Class: Pathway map
